Generated from BioCyc Pathway/Genome Database (djinnome/ypes214092cyc): selenate reduction
Organism: an organism or community that the file does not name
3 reactions and 2 genes.

reaction | equation | compartment | EC | gene rule | PMID
ATP:sulfate adenylyltransferase | selenate + ATP + 2 H+ → adenosine 5'-phosphoselenate + diphosphate | CCO-CYTOSOL | 2.7.7.4 | (YPO3365) or (YPO3366) | -
RXN-12721 | adenosine 5'-phosphoselenate + 2 glutathione → selenite + AMP + glutathione disulfide + 3 H+ | CCO-CYTOSOL | 1.8.4.9 | - | -
Painter reaction | selenite + 4 glutathione + 2 H+ → selenodiglutathione + glutathione disulfide + 3 H2O | CCO-CYTOSOL | - | - | -

Genes: YPO3365, YPO3366